Biosynthesis of various plant secondary metabolites - Yersinia pestis A1122
KEGG pathway ypt00999
Organism: Yersinia pestis A1122 (Prokaryotes > Bacteria > Enterobacteria > Yersinia)
The steps and any description are KEGG's general ones. This genome's genes are matched to them by orthology.
Class: Metabolism > Biosynthesis of other secondary metabolites

## Reactions
  L-Methionine => S-Adenosyl-L-methionine. Orthophosphate + Diphosphate + S-Adenosyl-L-methionine <=> ATP + L-Methionine + H2O (R00177, EC 2.5.1.6). Catalysed by S-adenosylmethionine synthetase: A1122_00350.
  cis-beta-D-Glucosyl-2-hydroxycinnamate => cis-2-Hydroxycinnamate. cis-beta-D-Glucosyl-2-hydroxycinnamate + H2O <=> cis-2-Hydroxycinnamate + D-Glucose (R04998, EC 3.2.1.21). Catalysed by beta-glucosidase: A1122_12025, A1122_01995.
  3-Dehydroshikimate => 3,5-Dehydroshikimate. 3-Dehydroshikimate + NADP+ <=> 3,5-Dehydroshikimate + NADPH + H+ (R12885, EC 1.1.1.25). Catalysed by shikimate dehydrogenase: aroE (A1122_03915).
